Cardiolipin Biosynthesis CL(12:0(3-OH)/12:0(3-OH)/12:0(3-OH)/12:0(3-OH)) (SMP0671913)

Organism: Escherichia coli O6:H1 (strain CFT073 / ATCC 700928 / UPEC)
Category: Metabolite Pathway / Metabolic

Summary
Phospholipids are membrane components in E. coli. The major phospholipids of E. coli are phosphatidylethanolamine, phosphatidylglycerol, and cardiolipin. All phospholipids contain sn-glycerol-3-phosphate esterified with fatty acids at the sn-1 and sn-2 positions. The reaction starts from a glycerone phosphate (dihydroxyacetone phosphate) produced in glycolysis. The glycerone phosphate is transformed into an sn-glycerol 3-phosphate (glycerol 3 phosphate) by NADPH-driven glycerol-3-phosphate dehydrogenase. sn-Glycerol 3-phosphate is transformed to a 1-acyl-sn-glycerol 3-phosphate (lysophosphatidic acid). This can be achieved by an sn-glycerol-3-phosphate acyltransferase that interacts either with a long-chain acyl-CoA or with an acyl-[acp]. The 1-acyl-sn-glycerol 3-phosphate is transformed into a 1,2-diacyl-sn-glycerol 3-phosphate (phosphatidic acid) through a 1-acylglycerol-3-phosphate O-acyltransferase. This compound is then converted into a CPD-diacylglycerol through a CTP phosphatidate cytididyltransferase. CPD-diacylglycerol can be transformed either into an L-1-phosphatidylserine or an L-1-phosphatidylglycerol-phosphate through a phosphatidylserine synthase or a phosphatidylglycerophosphate synthase, respectively. The L-1-phosphatidylserine transforms into L-1-phosphatidylethanolamine through a phosphatidylserine decarboxylase. On the other hand, L-1-phosphatidylglycerol-phosphate gets transformed into an L-1-phosphatidyl-glycerol through a phosphatidylglycerophosphatase. These 2 products combine to produce a cardiolipin and an ethanolamine. The L-1 phosphatidyl-glycerol can also interact with cardiolipin synthase resulting in a glycerol and a cardiolipin.

References
PMID 8041620, PMID 9278503, PMID 16738553, PMID 10074094, PMID 6251087, PMID 6997313, PMID 1557036, PMID 2995358, PMID 2002065, PMID 9205837, PMID 3042771, PMID 7610040, PMID 3003065, PMID 8195097, PMID 9097040, PMID 2846511, PMID 8940025